Organism: Bos taurus
Category: Metabolic
Propagated by homology from PW023628

Summary:
A triglyceride (TG, triacylglycerol, TAG, or triacylglyceride) is an ester derived from glycerol and three fatty acids. Triglycerides are the main constituents of body fat in humans and other animals, as well as vegetable fat. They are also present in the blood to enable the bidirectional transference of adipose fat and blood glucose from the liver, and are a major component of human skin oils (Wikipedia). De novo biosynthesis of triglycerides is also known as the phosphatidic acid pathway, and it is mainly associated with the liver and adipose tissue. All membrane-localized enzymes are coloured dark green in the image. First, dihydroxyacetone phosphate (or glycerone phosphate) from glycolysis is used by the cytosolic enzyme glycerol-3-phosphate dehydrogenase [NAD(+)] to synthesize sn-glycerol 3-phosphate. Second, the mitochondrial outer membrane enzyme glycerol-3-phosphate acyltransferase esterifies an acyl-group to the sn-1 position of sn-glycerol 3-phosphate to form 1-acyl-sn-glycerol 3-phosphate (lysophosphatidic acid or LPA). The next three steps are localized to the endoplasmic reticulum membrane. The enzyme 1-acyl-sn-glycerol-3-phosphate acyltransferase converts LPA into phosphatidic acid (1,2-diacyl-sn-glycerol 3-phosphate) by esterifying an acyl-group to the sn-2 position of the glycerol backbone. Next, magnesium-dependent phosphatidate phosphatase catalyzes the conversion of phosphatidic acid into diacylglycerol. Last, the enzyme diacylglycerol O-acyltransferase synthesizes triacylglycerol from diacylglycerol and a fatty acyl-CoA.

Proteins:
Glycerol-3-phosphate dehydrogenase [NAD(+)], cytoplasmic (GPD1, Q5EA88); Dihydroxyacetone phosphate acyltransferase (GNPAT, A4IF87); Lipin 1 (LPIN1, E1BPE8); Diacylglycerol O-acyltransferase 1 (DGAT1, Q8MK44); 1-acyl-sn-glycerol-3-phosphate acyltransferase alpha (AGPAT1, Q95JH2)

Metabolites:
Clupanodonoyl-CoA; Coenzyme A; DG(20:1(11Z)/20:1(11Z)/0:0); Dihydroxyacetone phosphate; Glycerol 3-phosphate; Gondoyl-CoA; Hydrogen Ion; LPA(20:1(11Z)/0:0); NAD; NADH; PA(20:1(11Z)/20:1(11Z)); Phosphate; TG(20:1(11Z)/20:1(11Z)/22:5(7Z,10Z,13Z,16Z,19Z)); Water

Steps:
1. NADH + Dihydroxyacetone phosphate + Hydrogen Ion => NAD + Glycerol 3-phosphate; enzyme: Glycerol-3-phosphate dehydrogenase [NAD(+)], cytoplasmic (GPD1)
2. Gondoyl-CoA + Glycerol 3-phosphate => Coenzyme A + LPA(20:1(11Z)/0:0); enzyme: Dihydroxyacetone phosphate acyltransferase (GNPAT)
3. Transport: LPA(20:1(11Z)/0:0) [Mitochondrial Outer Membrane] => LPA(20:1(11Z)/0:0) [Endoplasmic Reticulum Membrane]
4. Gondoyl-CoA + LPA(20:1(11Z)/0:0) => Coenzyme A + PA(20:1(11Z)/20:1(11Z)); enzyme: 1-acyl-sn-glycerol-3-phosphate acyltransferase alpha (AGPAT1)
5. Water + PA(20:1(11Z)/20:1(11Z)) => Phosphate + DG(20:1(11Z)/20:1(11Z)/0:0); enzyme: Lipin 1 (LPIN1)
6. Clupanodonoyl-CoA + DG(20:1(11Z)/20:1(11Z)/0:0) => Coenzyme A + TG(20:1(11Z)/20:1(11Z)/22:5(7Z,10Z,13Z,16Z,19Z)); enzyme: Diacylglycerol O-acyltransferase 1 (DGAT1)

Linked pathways:
Glycolysis via Dihydroxyacetone phosphate

References:
PMID 8944226

Pathway: De Novo Triacylglycerol Biosynthesis TG(20:1(11Z)/20:1(11Z)/22:5(7Z,10Z,13Z,16Z,19Z)) (SMP0076347, PW077363)